Pyrimidine metabolism in Homo sapiens
Subsystem of blankName (saracardoso/Metabolic_Models), a genome-scale metabolic model of Homo sapiens. It holds 73 reactions and 75 genes.

- ADP + CTP <=> ATP + CDP in the mitochondria. MAR04030 (EC 2.7.4.6), encoded by NME1-NME2 or NME3 or NME4 or NME5 or NME7 or NME6 or NME1 or NME2. PMID 132087.
- ADP + dCTP => ATP + dCDP in the cytosol. MAR04670 (EC 2.7.4.6), encoded by NME1-NME2 or NME3 or NME4 or NME5 or NME7 or NME6 or NME1 or NME2. PMID 11768308, 2546816, 2832402. Closed in the default model.
- ADP + dCDP <=> ATP + dCMP in the cytosol. MAR04512 (EC 2.7.4.14), encoded by CMPK1. PMID 10462544, 11912132.
- dCMP + H2O => deoxycytidine + Pi in the cytosol. MAR04510 (EC 3.1.3.5), encoded by ACP3 or NT5C2 or NT5C1A or NT5C3A or NT5C or NT5E or NT5C3B or RBAK or NT5C1B or NT5M or NT5C1B-RDH14. PMID 11690631, 17405878, 6284244, 7999131. Closed in the default model.
- ATP + deoxycytidine => ADP + dCMP + H+ in the cytosol. MAR04513 (EC 2.7.1.74), encoded by DCK. PMID 12036920, 1657002, 213049, 8399394, 9342341, 9593124.
- deoxycytidine + H2O => deoxyuridine + NH3 in the cytosol. MAR04514 (EC 3.5.4.14), encoded by AICDA or CDA. Closed in the default model.
- deoxyuridine + dGTP => dGDP + dUMP + H+ in the cytosol. MAR06623 (EC 2.7.1.21), encoded by TK1. PMID 11812127. Closed in the default model.
- dUMP + H2O => deoxyuridine + Pi in the cytosol. MAR04642 (EC 3.1.3.-), encoded by NT5C or NT5M. Closed in the default model.
- 5,10-methylene-THF + dUMP <=> dihydrofolate + dTMP in the cytosol. MAR04644 (EC 2.1.1.45), encoded by TYMS. PMID 15375535, 15992031, 34155, 3567221, 8621617.
- dTMP + H2O => Pi + thymidine in the cytosol. MAR04056 (EC 3.1.3.5, 3.1.3.35), encoded by ACP3 or NT5C2 or NT5C1A or NT5C3A or NT5C or NT5E or NT5C3B or RBAK or NT5C1B or NT5M or NT5C1B-RDH14. PMID 14235544, 15262124, 15990964. Closed in the default model.
- 2-deoxy-D-ribose-1-phosphate + thymine <=> Pi + thymidine in the cytosol. MAR04485 (EC 2.4.2.1, 2.4.2.4), encoded by TYMP or PNP. PMID 15262124, 15990964.
- ADP + dTDP <=> ATP + dTMP in the cytosol. MAR04637 (EC 2.7.4.12, 2.7.4.9), encoded by DTYMK. PMID 8845311.
- ATP + dUDP => ADP + dUTP in the mitochondria. MAR04675 (EC 2.7.4.6), encoded by NME1-NME2 or NME3 or NME4 or NME5 or NME7 or NME6 or NME1 or NME2. PMID 132087. Closed in the default model.
- dUTP + H2O => dUMP + H+ + PPi in the mitochondria. MAR04643 (EC 3.6.1.23, 3.6.1.19), encoded by ITPA or DUT. PMID 8631816.
- dUTP + H2O + oxidized thioredoxin <=> thioredoxin + UTP in the mitochondria. MAR06621 (EC 1.17.4.1), encoded by (RRM2B and TXN2 and RRM1 and RRM2) or (RRM2B and TXN and RRM1 and RRM2). PMID 6997299, 8483833.
- thioredoxin + UTP <=> dUTP + H2O + oxidized thioredoxin in the mitochondria. Ribonucleoside-Diphosphate Reductase (EC 1.17.4.1), no gene assigned. PMID 6997299, 8483833.
- dADP + dTTP => dATP + dTDP in the mitochondria. MAR06615 (EC 2.7.4.6), encoded by NME1-NME2 or NME3 or NME4 or NME5 or NME7 or NME6 or NME1 or NME2. PMID 3026468. Closed in the default model.
- dADP + dTDP <=> dATP + dTMP in the mitochondria. MAR06612 (EC 2.7.4.9), encoded by DTYMK. PMID 8024690.
- dTMP + H2O => Pi + thymidine in the mitochondria. MAR04484 (EC 3.1.3.5, 3.1.3.35), encoded by ACP3 or NT5C2 or NT5C1A or NT5C3A or NT5C or NT5E or NT5C3B or RBAK or NT5C1B or NT5M or NT5C1B-RDH14. PMID 14235544, 15262124, 15990964. Closed in the default model.
- ATP + dTMP => ADP + dTDP in the mitochondria. DTMP Kinase in Mitochondria, encoded by DTYMK. PMID 17403938.
- dADP + dTTP => dATP + dTDP in the nucleus. MAR06616 (EC 2.7.4.6), encoded by NME1-NME2 or NME3 or NME4 or NME5 or NME7 or NME6 or NME1 or NME2. PMID 3026468. Closed in the default model.
- 2-methyl-3-oxopropanoate + alanine => D-3-amino-isobutanoate + pyruvate in the mitochondria. MAR03793 (EC 2.6.1.40), encoded by AGXT2. PMID 5773299. Closed in the default model.
- H+ + NADPH + oxidized thioredoxin => NADP+ + thioredoxin in the cytosol. MAR03931 (EC 1.8.1.9), encoded by TXNRD2 or TXNRD3 or TXNRD1. PMID 10462449, 11060283, 15110392.
- ADP + UDP <=> ATP + UMP in the cytosol. MAR04008 (EC 2.7.4.14, 2.7.4.4), encoded by CMPK1. PMID 10462544, 11912132, 132087, 7581800, 8867780.
- H2O + UMP => Pi + uridine in the cytosol. MAR03970 (EC 3.1.3.5), encoded by NT5C2 or NT5C1A or NT5C3A or NT5C or NT5E or NT5C3B or NT5C1B or NT5M or NT5C1B-RDH14. Closed in the default model.
- ITP + uridine => H+ + IDP + UMP in the cytosol. MAR03969 (EC 2.7.1.48), encoded by UCK1 or UCK2. Closed in the default model.
- Pi + uridine => ribose-1-phosphate + uracil in the cytosol. MAR04579 (EC 2.4.2.3), encoded by UPP2 or UPP1. PMID 8339277. Closed in the default model.
- PRPP + uracil => PPi + UMP in the cytosol. MAR04343 (EC 2.4.2.9), encoded by UPRT.
- 5,6-Dihydrouracil + NADP+ <=> H+ + NADPH + uracil in the cytosol. MAR04345 (EC 1.3.1.2), encoded by DPYD. PMID 15450176, 8429016.
- ATP + uridine => ADP + H+ + UMP in the cytosol. MAR05299 (EC 2.7.1.48), encoded by UCK1 or UCK2 or UCKL1. PMID 11306702, 9923963. Closed in the default model.
- dUTP + uridine => dUDP + H+ + UMP in the cytosol. MAR05352 (EC 2.7.1.48), encoded by UCK1 or UCK2 or UCKL1. PMID 11306702, 11494055, 64250, 9923963. Closed in the default model.
- 2 ATP + glutamine + H2O + HCO3- => 2 ADP + carbamoyl-phosphate + glutamate + 2 H+ + Pi in the cytosol. MAR04034 (EC 6.3.5.5), encoded by CAD. PMID 2472341, 29209, 8089153.
- H+ + orotidine-5-phosphate => CO2 + UMP in the cytosol. MAR04036 (EC 4.1.1.23), encoded by UMPS. PMID 856170, 8631878, 9042911.
- H2O + UDP => H+ + Pi + UMP in the endoplasmic reticulum. MAR04059 (EC 3.6.1.5, 3.6.1.6), encoded by ENTPD2 or ENTPD1 or ENTPD3 or CANT1 or ENTPD5 or ENTPD8 or ENTPD4 or ENTPD6. PMID 10858452.
- H2O + UDP => H+ + Pi + UMP in the extracellular. MAR04060 (EC 3.6.1.5, 3.6.1.6), encoded by ENTPD2 or ENTPD1 or ENTPD3 or CANT1 or ENTPD5 or ENTPD8 or ENTPD4 or ENTPD6. PMID 10858452. Closed in the default model.
- H2O + UDP-glucose => glucose-1-phosphate + 2 H+ + UMP in the cytosol. MAR04127 (EC 3.6.1.8, 3.6.1.9, 3.6.1.45), encoded by ENPP3 or NUDT14 or ENPP1. PMID 11579996, 11946484, 12429023, 12846830, 1315502, 2822037, 2848456, 3001038, 4403504, 7532398, 7860751, 8001561. Closed in the default model.
- CMP + H2O => cytidine + Pi in the cytosol. MAR04177 (EC 3.1.3.5), encoded by ACP3 or NT5C2 or NT5C1A or NT5C3A or NT5C or NT5E or NT5C3B or RBAK or NT5C1B or NT5M or NT5C1B-RDH14. PMID 7479738. Closed in the default model.
- cytidine + GTP => CMP + GDP + H+ in the cytosol. MAR04182 (EC 2.7.1.-), encoded by FAM20B or FN3KRP or NOL9 or FN3K or FGGY. Closed in the default model.
- cytidine + H2O => NH3 + uridine in the cytosol. MAR04580 (EC 3.5.4.5), encoded by AICDA or CDA or APOBEC4. PMID 17066440, 17560270, 17640070, 17672864, 18306229. Closed in the default model.
- cytidine + dUTP => CMP + dUDP + H+ in the cytosol. MAR04676 (EC 2.7.1.48), encoded by UCK1 or UCK2 or UCKL1. PMID 11306702, 9923963.
- CMP + H2O => cytidine + Pi in the extracellular. MAR04179 (EC 3.1.3.5), encoded by ACP3 or NT5C2 or NT5C1A or NT5C3A or NT5C or NT5E or NT5C3B or RBAK or NT5C1B or NT5M or NT5C1B-RDH14. PMID 7479738. Closed in the default model.
- CTP + H2O => CDP + H+ + Pi in the extracellular. MAR04192 (EC 3.6.1.5), encoded by ENTPD1 or ENTPD3 or ENTPD8. PMID 15652174, 16752921, 17095758.
- CDP + H2O => CMP + H+ + Pi in the extracellular. MAR04183 (EC 3.6.1.5), encoded by ENTPD1 or ENTPD3 or ENTPD8. PMID 15652174, 16752921, 17095758. Closed in the default model.
- H+ + PEP + UDP => pyruvate + UTP in the cytosol. MAR04210 (EC 2.7.1.40), encoded by PKM or PKLR. PMID 1009117, 7154942.
- dTDP + H+ + PEP <=> dTTP + pyruvate in the cytosol. MAR06627 (EC 2.7.1.40), encoded by PKM or PKLR. PMID 8967971, 10585400.
- dADP + dTTP => dATP + dTDP in the cytosol. MAR06614 (EC 2.7.4.6), encoded by NME1-NME2 or NME3 or NME4 or NME5 or NME7 or NME6 or NME1 or NME2. PMID 3026468. Closed in the default model.
- ADP + dTTP => ATP + dTDP in the cytosol. MAR04635 (EC 2.7.4.6), encoded by NME1-NME2 or NME3 or NME4 or NME5 or NME7 or NME6 or NME1 or NME2. PMID 132087. Closed in the default model.
- ADP + UTP => ATP + UDP in the cytosol. MAR04006 (EC 2.7.4.6), encoded by NME1-NME2 or NME3 or NME4 or NME5 or NME7 or NME6 or NME1 or NME2. PMID 132087. Closed in the default model.
- ATP + NH3 + UTP => ADP + CTP + H+ + Pi in the cytosol. MAR04032 (EC 6.3.4.2), encoded by CTPS2 or CTPS1. PMID 10064135, 7695960, 8365402, 932036.
- ADP + CTP => ATP + CDP in the cytosol. MAR04028 (EC 2.7.4.6), encoded by NME1-NME2 or NME3 or NME4 or NME5 or NME7 or NME6 or NME1 or NME2. PMID 132087. Closed in the default model.
- ATP + glutamine + H2O + UTP => ADP + CTP + glutamate + 2 H+ + Pi in the cytosol. MAR04194 (EC 6.3.4.2), encoded by CTPS2 or CTPS1. PMID 16820675, 932036. Closed in the default model.
- H2O + UTP => H+ + PPi + UMP in the extracellular. MAR04211 (EC 3.6.1.19), encoded by ITPA. PMID 15652174, 16752921, 17095758.
- 5,6-Dihydrouracil + H2O => 3-ureidopropionate + H+ in the cytosol. MAR04346 (EC 3.5.2.2), encoded by DPYSL2 or DPYSL3 or DPYS. PMID 2827580. Closed in the default model.
- H+ + NADH + thymine => dihydrothymine + NAD+ in the cytosol. MAR04470 (EC 1.3.1.2), encoded by DPYD. PMID 1260500, 8615641.
- dihydrothymine + H2O => 3-ureidoisobutyrate + H+ in the cytosol. MAR04736 (EC 3.5.2.2), encoded by DPYS. PMID 17065093.
- 3-ureidoisobutyrate + H+ + H2O => CO2 + D-3-amino-isobutanoate + NH3 in the cytosol. MAR04819 (EC 3.5.1.6), encoded by UPB1. PMID 10542323, 3678231.
- 3-ureidoisobutyrate + 2 H+ + H2O => CO2 + D-3-amino-isobutanoate + NH4+ in the cytosol. Beta-Ureidopropionase (D-3-Amino-Isobutanoate Forming) (EC 3.5.1.6), encoded by UPB1. PMID 11508704, 5773299. Closed in the default model.
- H+ + NADH + thymine => dihydrothymine + NAD+ in the mitochondria. MAR04471 (EC 1.3.1.2), encoded by DPYD. PMID 1260500, 8615641.
- H+ + NADPH + thymine => dihydrothymine + NADP+ in the cytosol. MAR04472 (EC 1.3.1.2), encoded by DPYD. PMID 15450176.
- orotidine-5-phosphate + PPi <=> orotate + PRPP in the cytosol. MAR04577 (EC 2.4.2.10), encoded by UMPS. PMID 6338005.
- (S)-dihydroorotate [cytosol] + ubiquinone [mitochondria] <=> orotate [cytosol] + ubiquinol [mitochondria]. MAR04575 (EC 1.3.5.2, 1.3.1.14), encoded by DHODH. PMID 184741, 199900, 216313, 2540819, 3733756, 6186531, 7196415, 8925840, 9179295.
- (S)-dihydroorotate + H2O => H+ + N-carbamoyl-L-aspartate in the cytosol. MAR04608 (EC 3.5.2.3), encoded by CAD. PMID 2903106, 4831620. Closed in the default model.
- H+ + N-carbamoyl-L-aspartate + Pi => aspartate + carbamoyl-phosphate in the cytosol. MAR04050 (EC 2.1.3.2), encoded by CAD. PMID 13319326, 29209. Closed in the default model.
- dCTP + H2O => dUTP + NH3 in the cytosol. MAR04672 (EC 3.5.4.13), no gene assigned. Closed in the default model.
- ADP + dUTP => ATP + dUDP in the cytosol. MAR04673 (EC 2.7.4.6), encoded by NME1-NME2 or NME3 or NME4 or NME5 or NME7 or NME6 or NME1 or NME2. PMID 132087. Closed in the default model.
- dUTP + H2O => dUMP + H+ + PPi in the cytosol. DUTP Diphosphatase, no gene assigned. Closed in the default model.
- thioredoxin + UTP => dUTP + H2O + oxidized thioredoxin in the nucleus. MAR06622 (EC 1.17.4.1), encoded by (RRM2B and TXN2 and RRM1 and RRM2) or (RRM2B and TXN and RRM1 and RRM2). PMID 6997299, 8483833.
- deoxyuridine + dGTP => dGDP + dUMP + H+ in the mitochondria. MAR06624 (EC 2.7.1.21), encoded by TK2. PMID 11812127.
- 2-deoxy-D-ribose-1-phosphate + H2O => deoxyribose + Pi in the cytosol. MAR08072, no gene assigned. Closed in the default model.
- cytosine + H2O => NH3 + uracil in the cytosol. MAR08637, no gene assigned.
- H2O + dGTP <=> H+ + PPi + dGMP in the extracellular. 2-Deoxyguanosine 5-Triphosphate Pyrophosphohydrolase (EC 3.6.1.19), encoded by ITPA. PMID 15652174, 16752921, 17095758.
- H2O + dTTP => H+ + Pi + dTDP in the extracellular. DTTP Nucleotidohydrolase (EC 3.6.1.39), encoded by ENTPD1 or ENTPD3 or ENTPD8. PMID 1320895, 6097526, 6297538. Closed in the default model.
- H2O + dTDP => H+ + Pi + dTMP in the extracellular. DTDP Diphosphohydrolase (EC 3.6.1.5), encoded by ENTPD1 or ENTPD3 or ENTPD8. PMID 15652174, 16752921, 17095758. Closed in the default model.

Genes: NME1-NME2, NME3, NME4, NME5, NME7, NME6, NME1, NME2, AGXT2, TXNRD2, TXNRD3, TXNRD1, UCK1, UCK2, NT5C2, NT5C1A, NT5C3A, NT5C, NT5E, NT5C3B, NT5C1B, NT5M, NT5C1B-RDH14, CMPK1, CTPS2, CTPS1, CAD, UMPS, ACP3, RBAK, ENTPD2, ENTPD1, ENTPD3, CANT1, ENTPD5, ENTPD8, ENTPD4, ENTPD6, ENPP3, NUDT14, ENPP1, FAM20B, FN3KRP, NOL9, FN3K, FGGY, PKM, PKLR, ITPA, UPRT, DPYD, DPYSL2, DPYSL3, DPYS, TYMP, PNP, DCK, AICDA, CDA, UPP2, UPP1, APOBEC4, DHODH, DTYMK, DUT, TYMS, UCKL1, UPB1, RRM2B, TXN2, RRM1, RRM2, TXN, TK1, TK2